One subsystem of bin89.mdl (vicru93/Community-scale-metabolic-modelling-in-AD), a genome-scale metabolic model of an organism or community that the file does not name: 3 reactions and 4 genes.
The model file names no subsystems; reactions are grouped by the subsystem or pathway that their identifiers have in BiGG, VMH, KEGG or MetaCyc, so a group may be only a fragment of its pathway.

1. pyrimidine phosphatase, EC 3.1.3.104, 3.1.3.-
   H2O + 5-Amino-6--5-phosphoribitylaminouracil -> Phosphate + 4--1-D-Ribitylamino-5-aminouracil  (cytosol)
   Genes: bin89.fa_assembly.RAST.CDS.1909 and bin89.fa_assembly.RAST.CDS.1148

2. ATP:riboflavin 5'-phosphotransferase, EC 2.7.1.26
   ATP + Riboflavin <-> ADP + FMN + H+  (cytosol)
   Genes: bin89.fa_assembly.RAST.CDS.1154 and bin89.fa_assembly.RAST.CDS.1233

3. ATP:FMN adenylyltransferase, EC 2.7.7.2
   ATP + FMN -> PPi + FAD  (cytosol)
   Genes: bin89.fa_assembly.RAST.CDS.1154 and bin89.fa_assembly.RAST.CDS.1233

Subsystem: Riboflavin metabolism